Reactions with no subsystem in Paracoccus denitrificans (part 1 of 3)
Subsystem of Paracoccus_MinimalMedia_exchanges (Riemer1818/cattlelyst_models_2021), a genome-scale metabolic model of Paracoccus denitrificans. It holds 374 reactions and 330 genes.

reaction | equation | compartment | EC | gene rule | PMID
N-Acyl-L-aspartate amidohydrolase | H2O + N-Acyl-L-aspartate <-> L-Aspartate + Carboxylic acid | cytosol_0 | 3.5.1.15 | fig|266.10.peg.806 | -
aminopeptidase | H2O + gly-asp-L <-> Glycine + L-Aspartate | cytosol_0 | 3.4.13.18 | fig|266.10.peg.1175 or fig|266.10.peg.5311 or fig|266.10.peg.3290 or fig|266.10.peg.858 or fig|266.10.peg.3520 or fig|266.10.peg.2137 or fig|266.10.peg.2468 | -
Gly-Phe aminopeptidase | H2O + Gly-Phe <-> Glycine + L-Phenylalanine | cytosol_0 | 3.4.11.2 | fig|266.10.peg.1175 or fig|266.10.peg.5311 or fig|266.10.peg.3290 or fig|266.10.peg.3520 or fig|266.10.peg.858 or fig|266.10.peg.2137 or fig|266.10.peg.2468 | -
aminopeptidase | H2O + L-alanylglycine <-> Glycine + L-Alanine | cytosol_0 | 3.4.13.18 | fig|266.10.peg.3290 or fig|266.10.peg.5311 or fig|266.10.peg.1175 or fig|266.10.peg.3520 or fig|266.10.peg.858 or fig|266.10.peg.2137 or fig|266.10.peg.2468 | -
Gly-Try aminopeptidase | H2O + Gly-Tyr <-> Glycine + L-Tyrosine | cytosol_0 | 3.4.11.2 | fig|266.10.peg.1175 or fig|266.10.peg.5311 or fig|266.10.peg.3290 or fig|266.10.peg.3520 or fig|266.10.peg.858 or fig|266.10.peg.2137 or fig|266.10.peg.2468 | -
aminopeptidase | H2O + Gly-Gln <-> Glycine + L-Glutamine | cytosol_0 | 3.4.13.18 | fig|266.10.peg.5311 or fig|266.10.peg.3290 or fig|266.10.peg.1175 or fig|266.10.peg.3520 or fig|266.10.peg.858 or fig|266.10.peg.2137 or fig|266.10.peg.2468 | -
Gly-Cys aminopeptidase | H2O + Gly-Cys <-> Glycine + L-Cysteine | cytosol_0 | 3.4.11.2 | fig|266.10.peg.5311 or fig|266.10.peg.3290 or fig|266.10.peg.1175 or fig|266.10.peg.858 or fig|266.10.peg.3520 or fig|266.10.peg.2137 or fig|266.10.peg.2468 | -
methionyl aminopeptidase | H2O + gly-glu-L <-> L-Glutamate + Glycine | cytosol_0 | - | fig|266.10.peg.1175 or fig|266.10.peg.3290 or fig|266.10.peg.5311 or fig|266.10.peg.858 or fig|266.10.peg.3520 or fig|266.10.peg.2137 or fig|266.10.peg.2468 | -
10-Formyltetrahydrofolate:L-glutamate ligase (ADP-forming) | ATP + L-Glutamate + 10-Formyltetrahydrofolate -> ADP + Phosphate + H+ + 10-Formyl-THF-L-glutamate | cytosol_0 | 6.3.2.12, 6.3.2.17 | fig|266.10.peg.1166 and fig|266.10.peg.1166 | -
methionyl aminopeptidase | H2O + ala-L-glu-L <-> L-Glutamate + L-Alanine | cytosol_0 | - | fig|266.10.peg.3290 or fig|266.10.peg.5311 or fig|266.10.peg.1175 or fig|266.10.peg.3520 or fig|266.10.peg.858 or fig|266.10.peg.2137 or fig|266.10.peg.2468 | -
4-Hydroxy-L-glutamate:2-oxoglutarate aminotransferase | 2-Oxoglutarate + 4-Hydroxy-L-glutamate <-> L-Glutamate + 4-Hydroxy-2-oxoglutarate | cytosol_0 | 2.6.1.23 | fig|266.10.peg.1806 or fig|266.10.peg.4400 or fig|266.10.peg.3007 or fig|266.10.peg.4453 or fig|266.10.peg.4348 or fig|266.10.peg.4176 | -
gamma glutamyltranspeptidase family protein | L-Glutamate + H+ + L-3-Cyanoalanine -> H2O + CO2 + gamma-Glutamyl-3-aminopropiononitrile | cytosol_0 | 2.3.2.2 | fig|266.10.peg.4206 | -
ATP:L-glutamate 1-phosphotransferase | ATP + L-Glutamate + H+ <-> ADP + L-Glutamyl 1-phosphate | cytosol_0 | 2.7.2.13 | fig|266.10.peg.1429 | -
GramNegativeBiomass auto biomass | 0.427934 L-Alanine + 0.246697 L-Arginine + 0.0214095 dCTP + RNA transcription + 0.179456 L-Serine + 0.352233 L-Valine + 0.00309647 Pyridoxal phosphate + 40.1102 ATP + 0.285438 L-Lysine + 0.0761465 L-Cysteine + 0.00309647 S-Adenosyl-L-methionine + 0.0792636 L-Histidine + 0.0250106 Bactoprenyl diphosphate + 0.00309647 Ca2+ + 0.127801 L-Methionine + 0.00309647 Heme + 0.010648 Diisoheptadecanoylphosphatidylethanolamine + 0.010648 Diisoheptadecanoylphosphatidylglycerol + 0.00309647 fe3 + 0.00309647 Putrescine + 0.00309647 Spermidine + 0.00309647 NADP + 0.00309647 Mg + 0.120677 L-Tyrosine + 0.211073 L-Threonine + 0.0841036 CTP + 0.00309647 Riboflavin + 0.010648 Stearoylcardiolipin (B. subtilis) + 0.00309647 Zn2+ + 0.200831 L-Aspartate + 0.0106263 dATP + 0.00309647 Tetrahydrofolate + 0.00309647 5-Methyltetrahydrofolate + 0.0106263 TTP + 0.00309647 ACP + 0.50987 Glycine + 0.241799 L-Isoleucine + 0.00309647 Siroheme + 0.0250106 Peptidoglycan polymer (n subunits) + 0.0472019 L-Tryptophan + 0.010648 phosphatidylethanolamine dioctadecanoyl + 0.375389 L-Leucine + 0.0250106 core oligosaccharide lipid A + 0.200831 L-Asparagine + 0.00309647 2-Demethylmenaquinone 8 + 0.010648 Phosphatidylglycerol dioctadecanoyl + 0.00309647 Mn2+ + 0.010648 Dianteisoheptadecanoylphosphatidylethanolamine + 0.219088 L-Glutamine + 0.010648 Anteisoheptadecanoylcardiolipin (B. subtilis) + 0.00309647 Sulfate + 0.00309647 Ubiquinone-8 + 0.00309647 FAD + 0.00309647 K+ + DNA replication + 0.010648 Isoheptadecanoylcardiolipin (B. subtilis) + 0.00309647 CoA + 0.00309647 Cu2+ + 0.00309647 Fe2+ + 35.5403 H2O + 0.154519 L-Phenylalanine + 0.00309647 GSH + 0.0214095 dGTP + 0.00309647 Calomide + 0.135407 GTP + 0.010648 Dianteisoheptadecanoylphosphatidylglycerol + 0.0908319 UTP + 0.00309647 Menaquinone 8 + 0.00309647 10-Formyltetrahydrofolate + 0.00309647 NAD + 0.219088 L-Glutamate + 0.00309647 Cl- + Protein biosynthesis + 0.00309647 Co2+ + 0.00309647 TPP + 0.184355 L-Proline -> 0.00309647 Cobinamide + 0.00309647 Dimethylbenzimidazole + 40 H+ + 0.0250106 Peptidoglycan polymer (n-1 subunits) + 0.48459 PPi + 40 ADP + 0.00309647 apo-ACP + Biomass + 39.9969 Phosphate | cytosol_0 | - | - | -
Peptidoglycan subunit synthesis | Undecaprenyl-diphospho-N-acetylmuramoyl--N-acetylglucosamine-L-ala-D-glu-meso-2-6-diaminopimeloyl-D-ala-D-ala + Peptidoglycan polymer (n-1 subunits) <-> Bactoprenyl diphosphate + Peptidoglycan polymer (n subunits) | cytosol_0 | - | fig|266.10.peg.4183 or fig|266.10.peg.1532 or fig|266.10.peg.2690 | -
methionyl aminopeptidase | H2O + ala-L-Thr-L <-> L-Alanine + L-Threonine | cytosol_0 | - | fig|266.10.peg.1175 or fig|266.10.peg.5311 or fig|266.10.peg.3290 or fig|266.10.peg.3520 or fig|266.10.peg.858 or fig|266.10.peg.2137 or fig|266.10.peg.2468 | -
aminopeptidase | H2O + Ala-Gln <-> L-Alanine + L-Glutamine | cytosol_0 | 3.4.13.18 | fig|266.10.peg.5311 or fig|266.10.peg.3290 or fig|266.10.peg.1175 or fig|266.10.peg.3520 or fig|266.10.peg.858 or fig|266.10.peg.2137 or fig|266.10.peg.2468 | -
aminopeptidase | H2O + ala-L-asp-L <-> L-Alanine + L-Aspartate | cytosol_0 | 3.4.13.18 | fig|266.10.peg.1175 or fig|266.10.peg.3290 or fig|266.10.peg.5311 or fig|266.10.peg.3520 or fig|266.10.peg.858 or fig|266.10.peg.2137 or fig|266.10.peg.2468 | -
aminopeptidase | H2O + Ala-His <-> L-Alanine + L-Histidine | cytosol_0 | 3.4.13.18 | fig|266.10.peg.1175 or fig|266.10.peg.5311 or fig|266.10.peg.3290 or fig|266.10.peg.858 or fig|266.10.peg.3520 or fig|266.10.peg.2137 or fig|266.10.peg.2468 | -
methionyl aminopeptidase | H2O + H+ + met-L-ala-L <-> L-Alanine + L-Methionine | cytosol_0 | - | fig|266.10.peg.1175 or fig|266.10.peg.5311 or fig|266.10.peg.3290 or fig|266.10.peg.3520 or fig|266.10.peg.858 or fig|266.10.peg.2137 or fig|266.10.peg.2468 | -
aminopeptidase | H2O + Gly-Met <-> Glycine + L-Methionine | cytosol_0 | 3.4.13.18 | fig|266.10.peg.3290 or fig|266.10.peg.5311 or fig|266.10.peg.1175 or fig|266.10.peg.858 or fig|266.10.peg.3520 or fig|266.10.peg.2137 or fig|266.10.peg.2468 | -
Gly-Leu aminopeptidase | H2O + Gly-Leu <-> Glycine + L-Leucine | cytosol_0 | 3.4.11.2 | fig|266.10.peg.3290 or fig|266.10.peg.5311 or fig|266.10.peg.1175 or fig|266.10.peg.858 or fig|266.10.peg.3520 or fig|266.10.peg.2137 or fig|266.10.peg.2468 | -
Glycodeoxycholate amidohydrolase | H2O + Glycodeoxycholate <-> Glycine + Deoxycholate | cytosol_0 | 3.5.1.24 | fig|266.10.peg.4122 or fig|266.10.peg.1531 | -
methionyl aminopeptidase | H2O + gly-asn-L <-> Glycine + L-Asparagine | cytosol_0 | - | fig|266.10.peg.5311 or fig|266.10.peg.3290 or fig|266.10.peg.1175 or fig|266.10.peg.3520 or fig|266.10.peg.858 or fig|266.10.peg.2137 or fig|266.10.peg.2468 | -
Taurodeoxycholate amidohydrolase | H2O + Taurodeoxycholate <-> Taurine + Deoxycholate | cytosol_0 | 3.5.1.24 | fig|266.10.peg.1531 or fig|266.10.peg.4122 | -
N(alpha)-Benzyloxycarbonyl-L-leucine urethanehydrolase | H2O + H+ + N(alpha)-Benzyloxycarbonyl-L-leucine <-> CO2 + L-Leucine + Phenylcarbinol | cytosol_0 | 3.5.1.64 | fig|266.10.peg.2652 or fig|266.10.peg.4262 | -
Acetyl-CoA:L-histidine N-acetyltransferase | Acetyl-CoA + L-Histidine <-> CoA + H+ + N-Acetyl-L-histidine | cytosol_0 | 2.3.1.33 | fig|266.10.peg.1526 | -
L-Histidinol:NAD+ oxidoreductase | H2O + 2 NAD + L-Histidinol <-> 2 NADH + 3 H+ + L-Histidine | cytosol_0 | 1.1.1.23 | fig|266.10.peg.1384 | -
thiazole phosphate synthesis | ATP + L-Tyrosine + L-Cysteine + 1-deoxy-D-xylulose5-phosphate -> H2O + CO2 + PPi + AMP + L-Alanine + 2 H+ + 4-Methyl-5--2-phosphoethyl-thiazole + 4-Hydroxy-benzylalcohol | cytosol_0 | - | unknown gene and fig|266.10.peg.2636 and unknown genes and (fig|266.10.peg.2037 or fig|266.10.peg.3998 or fig|266.10.peg.1337) and unknown gene | -
O-Succinyl-L-homoserine succinate-lyase (adding cysteine) | Succinate + H+ + Cystathionine <-> L-Cysteine + O-Succinyl-L-homoserine | cytosol_0 | 2.5.1.48 | fig|266.10.peg.678 | -
rxn07056 | H2O + Amide <-> NH3 + Carboxylic acid | cytosol_0 | 3.5.1.1, 3.5.1.12, 3.5.1.19 | fig|266.10.peg.866 | -
FACOAL160(ISO) | ATP + CoA + fa6 -> PPi + AMP + fa6coa | cytosol_0 | 6.2.1.3 | fig|266.10.peg.3144 or fig|266.10.peg.4075 or fig|266.10.peg.3240 or fig|266.10.peg.4628 or fig|266.10.peg.2720 or fig|266.10.peg.4012 or fig|266.10.peg.4579 or fig|266.10.peg.4696 or fig|266.10.peg.2644 | -
14-methyl-pentadecanoyl-ACP:[acyl-carrier-protein] transferase | CoA + 2 H+ + 14-methyl-pentadecanoyl-ACP <-> fa6coa + ACP | cytosol_0 | 2.3.1.0 | fig|266.10.peg.1579 | -
Acyl carrier protein acetyltransferase | CoA + Myristoyl-ACP <-> Myristoyl-CoA + ACP | cytosol_0 | - | fig|266.10.peg.1579 | -
stearyl-ACP:[acyl-carrier-protein] transferase | CoA + H+ + Octodecanoyl-ACP <-> strcoa + ACP | cytosol_0 | 2.3.1.3 | fig|266.10.peg.1579 | -
13-methyl-tetra-decanoyl-ACP:[acyl-carrier-protein] transferase | CoA + 2 H+ + 13-methyl-tetra-decanoyl-ACP <-> fa3coa + ACP | cytosol_0 | 2.3.1.0 | fig|266.10.peg.1579 | -
2-methylbutanoyl-CoA:[acyl-carrier-protein] transferase | 2-Methylbutyryl-CoA + ACP <-> CoA + H+ + 2-methylbutyryl-ACP | cytosol_0 | 2.3.1.0 | fig|266.10.peg.1579 | -
4-methyl-3-oxo-hexanoyl-ACP:malonyl-[acyl-carrier-protein] C-acyltransferase (decarboxylating) | Malonyl-acyl-carrierprotein- + 2-methylbutyryl-ACP -> CO2 + ACP + 4-methyl-3-oxo-hexanoyl-ACP | cytosol_0 | 2.3.1.0 | fig|266.10.peg.1486 and fig|266.10.peg.3747 | -
2-methylpropionyl-CoA:[acyl-carrier-protein] transferase | Isobutyryl-CoA + ACP <-> CoA + H+ + isobutyryl-ACP | cytosol_0 | 2.3.1.0 | fig|266.10.peg.1579 | -
2-methylpropionyl-ACP:malonyl-[acyl-carrier-protein] C-acyltransferase (decarboxylating) | Malonyl-acyl-carrierprotein- + isobutyryl-ACP -> CO2 + ACP + 4-methyl-3-oxo-pentanoyl-ACP | cytosol_0 | 2.3.1.0 | fig|266.10.peg.1486 and fig|266.10.peg.3747 | -
14-methyl-hexa-decanoyl-ACP:[acyl-carrier-protein] transferase | CoA + 2 H+ + 14-methyl-hexa-decanoyl-ACP <-> fa12coa + ACP | cytosol_0 | 2.3.1.0 | fig|266.10.peg.1579 | -
anteisoheptadecanoyl-glycerol-3-phosphate O-acyltransferase | fa12coa + Glycerol-3-phosphate -> 1-anteisoheptadecanoyl-sn-glycerol 3-phosphate + CoA | cytosol_0 | 2.3.1.15 | unknown gene | -
anteisoheptadecanoyl-1-acylglycerol-3-phosphate O-acyltransferase | 1-anteisoheptadecanoyl-sn-glycerol 3-phosphate + fa12coa -> 1,2-dianteisoheptadecanoyl-sn-glycerol 3-phosphate + H+ + CoA | cytosol_0 | 2.3.1.51 | unknown gene | -
anteisoheptadecanoyl-phosphatidate cytidylyltransferase | CTP + 1,2-dianteisoheptadecanoyl-sn-glycerol 3-phosphate <-> PPi + H+ + CDP-1,2-dianteisoheptadecanoylglycerol | cytosol_0 | 2.7.7.41 | fig|266.10.peg.2071 or fig|266.10.peg.3778 | -
anteisoheptadecanoyl-CDPdiacylglycerol-serine O-phosphatidyltransferase | L-Serine + CDP-1,2-dianteisoheptadecanoylglycerol -> CMP + 2 H+ + Dianteisoheptadecanoylphosphatidylserine | cytosol_0 | 2.7.8.8 | fig|266.10.peg.4829 | -
anteisoheptadecanoyl-phosphatidylserine decarboxylase | 2 H+ + Dianteisoheptadecanoylphosphatidylserine <-> CO2 + Dianteisoheptadecanoylphosphatidylethanolamine | cytosol_0 | 4.1.1.65 | fig|266.10.peg.4828 | -
anteisoheptadecanoyl-CDPdiacylglycerol:sn-glycerol-3-phosphate 3-phosphatidyltransferase | Glycerol-3-phosphate + CDP-1,2-dianteisoheptadecanoylglycerol <-> CMP + Dianteisoheptadecanoylphosphatidylglycerophosphate | cytosol_0 | 2.7.8.5 | fig|266.10.peg.5122 | -
anteisoheptadecanoyl-Phosphatidylglycerophosphate phosphohydrolase | H2O + Dianteisoheptadecanoylphosphatidylglycerophosphate -> Phosphate + H+ + Dianteisoheptadecanoylphosphatidylglycerol | cytosol_0 | 3.1.3.27 | fig|266.10.peg.2860 | -
anteisoheptadecanoyl-cardiolipin synthase | 2 Dianteisoheptadecanoylphosphatidylglycerol -> Anteisoheptadecanoylcardiolipin (B. subtilis) + Glycerol | cytosol_0 | - | unknown gene | -
12-methyl-tetra-decanoyl-ACP:[acyl-carrier-protein] transferase | CoA + 2 H+ + 12-methyl-tetra-decanoyl-ACP <-> fa4coa + ACP | cytosol_0 | 2.3.1.0 | fig|266.10.peg.1579 | -
12-methyl-tridecanoyl-ACP:[acyl-carrier-protein] transferase | CoA + 2 H+ + 12-methyl-tridecanoyl-ACP <-> fa1coa + ACP | cytosol_0 | 2.3.1.0 | fig|266.10.peg.1579 | -
15-methyl-hexa-decanoyl-ACP:[acyl-carrier-protein] transferase | CoA + 2 H+ + 15-methyl-hexa-decanoyl-ACP <-> fa11coa + ACP | cytosol_0 | 2.3.1.0 | fig|266.10.peg.1579 | -
isoheptadecanoyl-1-acylglycerol-3-phosphate O-acyltransferase | fa11coa + 1-isoheptadecanoyl-sn-glycerol 3-phosphate -> H+ + 1,2-diisoheptadecanoyl-sn-glycerol 3-phosphate + CoA | cytosol_0 | 2.3.1.51 | unknown gene | -
isoheptadecanoyl-phosphatidate cytidylyltransferase | CTP + 1,2-diisoheptadecanoyl-sn-glycerol 3-phosphate <-> PPi + H+ + CDP-1,2-diisoheptadecanoylglycerol | cytosol_0 | 2.7.7.41 | fig|266.10.peg.2071 or fig|266.10.peg.3778 | -
isoheptadecanoyl-CDPdiacylglycerol-serine O-phosphatidyltransferase | L-Serine + CDP-1,2-diisoheptadecanoylglycerol -> CMP + 2 H+ + Diisoheptadecanoylphosphatidylserine | cytosol_0 | 2.7.8.8 | fig|266.10.peg.4829 | -
isoheptadecanoyl-phosphatidylserine decarboxylase | 2 H+ + Diisoheptadecanoylphosphatidylserine <-> CO2 + Diisoheptadecanoylphosphatidylethanolamine | cytosol_0 | 4.1.1.65 | fig|266.10.peg.4828 | -
isoheptadecanoyl-CDPdiacylglycerol:sn-glycerol-3-phosphate 3-phosphatidyltransferase | Glycerol-3-phosphate + CDP-1,2-diisoheptadecanoylglycerol <-> CMP + Diisoheptadecanoylphosphatidylglycerophosphate | cytosol_0 | 2.7.8.5 | fig|266.10.peg.5122 | -
isoheptadecanoyl-Phosphatidylglycerophosphate phosphohydrolase | H2O + Diisoheptadecanoylphosphatidylglycerophosphate -> Phosphate + H+ + Diisoheptadecanoylphosphatidylglycerol | cytosol_0 | 3.1.3.27 | fig|266.10.peg.2860 | -
isoheptadecanoyl-cardiolipin synthase | 2 Diisoheptadecanoylphosphatidylglycerol -> Isoheptadecanoylcardiolipin (B. subtilis) + Glycerol | cytosol_0 | - | unknown gene | -
isoheptadecanoyl-glycerol-3-phosphate O-acyltransferase | fa11coa + Glycerol-3-phosphate -> 1-isoheptadecanoyl-sn-glycerol 3-phosphate + CoA | cytosol_0 | 2.3.1.15 | unknown gene | -
3-methylbutanoyl-CoA:[acyl-carrier-protein] transferase | Isovaleryl-CoA + ACP <-> CoA + H+ + isovaleryl-ACP | cytosol_0 | 2.3.1.0 | fig|266.10.peg.1579 | -
3-methylbutanoyl-ACP:malonyl-[acyl-carrier-protein] C-acyltransferase (decarboxylating) | Malonyl-acyl-carrierprotein- + isovaleryl-ACP -> CO2 + ACP + 5-methyl-3-oxo-hexanoyl-ACP | cytosol_0 | 2.3.1.0 | fig|266.10.peg.1486 and fig|266.10.peg.3747 | -
fatty-acyl-ACP synthase (n-C14:0ACP), mitochondrial | ACP + 2 NADP + Myristoyl-ACP + H2O + CO2 -> 2 NADPH + 2 H+ + Dodecanoyl-ACP + Malonyl-acyl-carrierprotein- | cytosol_0 | - | unknown gene | -
7-methyl-octanoyl-ACP:malonyl-[acyl-carrier-protein] C-acyltransferase (decarboxylating) | Malonyl-acyl-carrierprotein- + 7-methyl-octanoyl-ACP -> CO2 + ACP + 9-methyl-3-oxo-decanoyl-ACP | cytosol_0 | 2.3.1.0 | fig|266.10.peg.1486 and fig|266.10.peg.3747 | -
9-methyl-3-oxo-decanoyl-ACP:NADP+ oxidoreductase | H+ + 9-methyl-3-oxo-decanoyl-ACP + NADPH -> NADP + 9-methyl-3-hydroxy-decanoyl-ACP | cytosol_0 | 1.1.1.0 | unknown gene | -
9-methyl-3-hydroxy-decanoyl-ACP hydro-lyase | 9-methyl-3-hydroxy-decanoyl-ACP -> 9-methyl-trans-dec-2-enoyl-ACP + H2O | cytosol_0 | 4.2.1.0 | unknown gene | -
9-methyl-trans-dec-2-enoyl-ACP:NAD+ oxidoreductase (A-specific) | NADH + H+ + 9-methyl-trans-dec-2-enoyl-ACP -> NAD + 9-methyl-decanoyl-ACP | cytosol_0 | 1.3.1.0 | fig|266.10.peg.3950 or fig|266.10.peg.813 | -
9-methyl-decanoyl-ACP:malonyl-[acyl-carrier-protein] C-acyltransferase (decarboxylating) | Malonyl-acyl-carrierprotein- + 9-methyl-decanoyl-ACP -> CO2 + ACP + 11-methyl-3-oxo-dodecanoyl-ACP | cytosol_0 | 2.3.1.0 | fig|266.10.peg.3747 and fig|266.10.peg.1486 | -
11-methyl-3-oxo-dodecanoyl-ACP:NADP+ oxidoreductase | H+ + 11-methyl-3-oxo-dodecanoyl-ACP + NADPH -> NADP + 11-methyl-3-hydroxy-dodecanoyl-ACP | cytosol_0 | 1.1.1.0 | unknown gene | -
11-methyl-3-hydroxy-dodecanoyl-ACP hydro-lyase | 11-methyl-3-hydroxy-dodecanoyl-ACP -> 11-methyl-trans-dodec-2-enoyl-ACP + H2O | cytosol_0 | 4.2.1.0 | unknown gene | -
11-methyl-trans-dodec-2-enoyl-ACP:NAD+ oxidoreductase (A-specific) | NADH + H+ + 11-methyl-trans-dodec-2-enoyl-ACP -> NAD + 11-methyl-dodecanoyl-ACP | cytosol_0 | 1.3.1.0 | fig|266.10.peg.813 or fig|266.10.peg.3950 | -
11-methyl-dodecanoyl-ACP:malonyl-[acyl-carrier-protein] C-acyltransferase (decarboxylating) | Malonyl-acyl-carrierprotein- + 11-methyl-dodecanoyl-ACP -> CO2 + ACP + 13-methyl-3-oxo-tetra-decanoyl-ACP | cytosol_0 | 2.3.1.0 | fig|266.10.peg.3747 and fig|266.10.peg.1486 | -
13-methyl-3-oxo-tetra-decanoyl-ACP:NADP+ oxidoreductase | 13-methyl-3-oxo-tetra-decanoyl-ACP + NADPH + H+ -> 13-methyl-3-hydroxy-tetra-decanoyl-ACP + NADP | cytosol_0 | 1.1.1.0 | unknown gene | -
13-methyl-3-hydroxy-tetra-decanoyl-ACP hydro-lyase | 13-methyl-3-hydroxy-tetra-decanoyl-ACP -> 13-methyl-trans-tetra-dec-2-enoyl-ACP + H2O | cytosol_0 | 4.2.1.0 | unknown gene | -
13-methyl-trans-tetra-dec-2-enoyl-ACP:NAD+ oxidoreductase (A-specific) | NADH + H+ + 13-methyl-trans-tetra-dec-2-enoyl-ACP -> NAD + 13-methyl-tetra-decanoyl-ACP | cytosol_0 | 1.3.1.0 | fig|266.10.peg.813 or fig|266.10.peg.3950 | -
13-methyl-tetra-decanoyl-ACP:malonyl-[acyl-carrier-protein] C-acyltransferase (decarboxylating) | Malonyl-acyl-carrierprotein- + 13-methyl-tetra-decanoyl-ACP -> CO2 + ACP + 15-methyl-3-oxo-hexa-decanoyl-ACP | cytosol_0 | 2.3.1.0 | fig|266.10.peg.3747 and fig|266.10.peg.1486 | -
15-methyl-3-oxo-hexa-decanoyl-ACP:NADP+ oxidoreductase | 15-methyl-3-oxo-hexa-decanoyl-ACP + H+ + NADPH -> NADP + 15-methyl-3-hydroxy-hexa-decanoyl-ACP | cytosol_0 | 1.1.1.0 | unknown gene | -
15-methyl-3-hydroxy-hexa-decanoyl-ACP hydro-lyase | 15-methyl-3-hydroxy-hexa-decanoyl-ACP -> 15-methyl-trans-hexa-dec-2-enoyl-ACP + H2O | cytosol_0 | 4.2.1.0 | unknown gene | -
15-methyl-trans-hexa-dec-2-enoyl-ACP:NAD+ oxidoreductase (A-specific) | NADH + H+ + 15-methyl-trans-hexa-dec-2-enoyl-ACP -> NAD + 15-methyl-hexa-decanoyl-ACP | cytosol_0 | 1.3.1.0 | fig|266.10.peg.3950 or fig|266.10.peg.813 | -
6-methyl-octanoyl-ACP:malonyl-[acyl-carrier-protein] C-acyltransferase (decarboxylating) | Malonyl-acyl-carrierprotein- + 6-methyl-octanoyl-ACP -> CO2 + ACP + 8-methyl-3-oxo-decanoyl-ACP | cytosol_0 | 2.3.1.0 | fig|266.10.peg.1486 and fig|266.10.peg.3747 | -
8-methyl-3-oxo-decanoyl-ACP:NADP+ oxidoreductase | H+ + 8-methyl-3-oxo-decanoyl-ACP + NADPH -> NADP + 8-methyl-3-hydroxy-decanoyl-ACP | cytosol_0 | 1.1.1.0 | unknown gene | -
8-methyl-3-hydroxy-decanoyl-ACP hydro-lyase | 8-methyl-3-hydroxy-decanoyl-ACP -> H2O + 8-methyl-trans-dec-2-enoyl-ACP | cytosol_0 | 4.2.1.0 | unknown gene | -
8-methyl-trans-dec-2-enoyl-ACP:NAD+ oxidoreductase (A-specific) | NADH + H+ + 8-methyl-trans-dec-2-enoyl-ACP -> NAD + 8-methyl-decanoyl-ACP | cytosol_0 | 1.3.1.0 | fig|266.10.peg.3950 or fig|266.10.peg.813 | -
8-methyl-decanoyl-ACP:malonyl-[acyl-carrier-protein] C-acyltransferase (decarboxylating) | Malonyl-acyl-carrierprotein- + 8-methyl-decanoyl-ACP -> CO2 + ACP + 10-methyl-3-oxo-dodecanoyl-ACP | cytosol_0 | 2.3.1.0 | fig|266.10.peg.3747 and fig|266.10.peg.1486 | -
10-methyl-3-oxo-dodecanoyl-ACP:NADP+ oxidoreductase | NADPH + 10-methyl-3-oxo-dodecanoyl-ACP + H+ -> 10-methyl-3-hydroxy-dodecanoyl-ACP + NADP | cytosol_0 | 1.1.1.0 | unknown gene | -
10-methyl-3-hydroxy-dodecanoyl-ACP hydro-lyase | 10-methyl-3-hydroxy-dodecanoyl-ACP -> H2O + 10-methyl-trans-dodec-2-enoyl-ACP | cytosol_0 | 4.2.1.0 | unknown gene | -
10-methyl-trans-dodec-2-enoyl-ACP:NAD+ oxidoreductase (A-specific) | NADH + H+ + 10-methyl-trans-dodec-2-enoyl-ACP -> NAD + 10-methyl-dodecanoyl-ACP | cytosol_0 | 1.3.1.0 | fig|266.10.peg.3950 or fig|266.10.peg.813 | -
10-methyl-dodecanoyl-ACP:malonyl-[acyl-carrier-protein] C-acyltransferase (decarboxylating) | Malonyl-acyl-carrierprotein- + 10-methyl-dodecanoyl-ACP -> CO2 + ACP + 12-methyl-3-oxo-tetra-decanoyl-ACP | cytosol_0 | 2.3.1.0 | fig|266.10.peg.1486 and fig|266.10.peg.3747 | -
12-methyl-3-oxo-tetra-decanoyl-ACP:NADP+ oxidoreductase | NADPH + 12-methyl-3-oxo-tetra-decanoyl-ACP + H+ -> 12-methyl-3-hydroxy-tetra-decanoyl-ACP + NADP | cytosol_0 | 1.1.1.0 | unknown gene | -
12-methyl-3-hydroxy-tetra-decanoyl-ACP hydro-lyase | 12-methyl-3-hydroxy-tetra-decanoyl-ACP -> H2O + 12-methyl-trans-tetra-dec-2-enoyl-ACP | cytosol_0 | 4.2.1.0 | unknown gene | -
12-methyl-trans-tetra-dec-2-enoyl-ACP:NAD+ oxidoreductase (A-specific) | NADH + H+ + 12-methyl-trans-tetra-dec-2-enoyl-ACP -> NAD + 12-methyl-tetra-decanoyl-ACP | cytosol_0 | 1.3.1.0 | fig|266.10.peg.813 or fig|266.10.peg.3950 | -
12-methyl-tetra-decanoyl-ACP:malonyl-[acyl-carrier-protein] C-acyltransferase (decarboxylating) | Malonyl-acyl-carrierprotein- + 12-methyl-tetra-decanoyl-ACP -> CO2 + ACP + 14-methyl-3-oxo-hexa-decanoyl-ACP | cytosol_0 | 2.3.1.0 | fig|266.10.peg.1486 and fig|266.10.peg.3747 | -
14-methyl-3-oxo-hexa-decanoyl-ACP:NADP+ oxidoreductase | NADPH + H+ + 14-methyl-3-oxo-hexa-decanoyl-ACP -> 14-methyl-3-hydroxy-hexa-decanoyl-ACP + NADP | cytosol_0 | 1.1.1.0 | unknown gene | -
14-methyl-3-hydroxy-hexa-decanoyl-ACP hydro-lyase | 14-methyl-3-hydroxy-hexa-decanoyl-ACP -> H2O + 14-methyl-trans-hexa-dec-2-enoyl-ACP | cytosol_0 | 4.2.1.0 | unknown gene | -
14-methyl-trans-hexa-dec-2-enoyl-ACP:NAD+ oxidoreductase (A-specific) | NADH + H+ + 14-methyl-trans-hexa-dec-2-enoyl-ACP -> NAD + 14-methyl-hexa-decanoyl-ACP | cytosol_0 | 1.3.1.0 | fig|266.10.peg.813 or fig|266.10.peg.3950 | -
4-methyl-pentanoyl-ACP:malonyl-[acyl-carrier-protein] C-acyltransferase (decarboxylating) | Malonyl-acyl-carrierprotein- + 4-methyl-pentanoyl-ACP -> CO2 + ACP + 6-methyl-3-oxo-heptanoyl-ACP | cytosol_0 | 2.3.1.0 | fig|266.10.peg.1486 and fig|266.10.peg.3747 | -
6-methyl-heptanoyl-ACP:malonyl-[acyl-carrier-protein] C-acyltransferase (decarboxylating) | Malonyl-acyl-carrierprotein- + 6-methyl-heptanoyl-ACP -> CO2 + ACP + 8-methyl-3-oxo-nonanoyl-ACP | cytosol_0 | 2.3.1.0 | fig|266.10.peg.1486 and fig|266.10.peg.3747 | -
12-methyl-tridecanoyl-ACP:malonyl-[acyl-carrier-protein] C-acyltransferase (decarboxylating) | Malonyl-acyl-carrierprotein- + 12-methyl-tridecanoyl-ACP -> CO2 + ACP + 14-methyl-3-oxo-pentadecanoyl-ACP | cytosol_0 | 2.3.1.0 | fig|266.10.peg.1486 and fig|266.10.peg.3747 | -
5-methyl-hexanoyl-ACP:malonyl-[acyl-carrier-protein] C-acyltransferase (decarboxylating) | Malonyl-acyl-carrierprotein- + 5-methyl-hexanoyl-ACP -> CO2 + ACP + 7-methyl-3-oxo-octanoyl-ACP | cytosol_0 | 2.3.1.0 | fig|266.10.peg.1486 and fig|266.10.peg.3747 | -
7-methyl-3-oxo-octanoyl-ACP:NADP+ oxidoreductase | 7-methyl-3-oxo-octanoyl-ACP + NADPH + H+ -> 7-methyl-3-hydroxy-octanoyl-ACP + NADP | cytosol_0 | 1.1.1.0 | unknown gene | -
7-methyl-3-hydroxy-octanoyl-ACP hydro-lyase | 7-methyl-3-hydroxy-octanoyl-ACP -> 7-methyl-trans-oct-2-enoyl-ACP + H2O | cytosol_0 | 4.2.1.0 | unknown gene | -
7-methyl-trans-oct-2-enoyl-ACP:NAD+ oxidoreductase (A-specific) | NADH + H+ + 7-methyl-trans-oct-2-enoyl-ACP -> NAD + 7-methyl-octanoyl-ACP | cytosol_0 | 1.3.1.0 | fig|266.10.peg.813 or fig|266.10.peg.3950 | -
4-methyl-hexanoyl-ACP:malonyl-[acyl-carrier-protein] C-acyltransferase (decarboxylating) | Malonyl-acyl-carrierprotein- + 4-methyl-hexanoyl-ACP -> CO2 + ACP + 6-methyl-3-oxo-octanoyl-ACP | cytosol_0 | 2.3.1.0 | fig|266.10.peg.3747 and fig|266.10.peg.1486 | -
6-methyl-3-oxo-octanoyl-ACP:NADP+ oxidoreductase | NADPH + 6-methyl-3-oxo-octanoyl-ACP + H+ -> 6-methyl-3-hydroxy-octanoyl-ACP + NADP | cytosol_0 | 1.1.1.0 | unknown gene | -
6-methyl-3-hydroxy-octanoyl-ACP hydro-lyase | 6-methyl-3-hydroxy-octanoyl-ACP -> 6-methyl-trans-oct-2-enoyl-ACP + H2O | cytosol_0 | 4.2.1.0 | unknown gene | -
6-methyl-trans-oct-2-enoyl-ACP:NAD+ oxidoreductase (A-specific) | NADH + H+ + 6-methyl-trans-oct-2-enoyl-ACP -> NAD + 6-methyl-octanoyl-ACP | cytosol_0 | 1.3.1.0 | fig|266.10.peg.3950 or fig|266.10.peg.813 | -
3-Oxooctodecanoyl-ACP:malonyl-[acyl-carrier-protein] C-acyltransferase (decarboxylating) | hexadecanoyl-acp + Malonyl-acyl-carrierprotein- -> CO2 + ACP + 3-Oxooctodecanoyl-ACP | cytosol_0 | 2.3.1.0 | fig|266.10.peg.1486 and fig|266.10.peg.3747 | -
8-methyl-nonanoyl-ACP:malonyl-[acyl-carrier-protein] C-acyltransferase (decarboxylating) | Malonyl-acyl-carrierprotein- + 8-methyl-nonanoyl-ACP -> CO2 + ACP + 10-methyl-3-oxo-undecanoyl-ACP | cytosol_0 | 2.3.1.0 | fig|266.10.peg.1486 and fig|266.10.peg.3747 | -
10-methyl-undecanoyl-ACP:malonyl-[acyl-carrier-protein] C-acyltransferase (decarboxylating) | Malonyl-acyl-carrierprotein- + 10-methyl-undecanoyl-ACP -> CO2 + ACP + 12-methyl-3-oxo-tridecanoyl-ACP | cytosol_0 | 2.3.1.0 | fig|266.10.peg.1486 and fig|266.10.peg.3747 | -
5-methyl-3-oxo-hexanoyl-ACP:NADP+ oxidoreductase | H+ + NADPH + 5-methyl-3-oxo-hexanoyl-ACP -> NADP + 5-methyl-3-hydroxy-hexanoyl-ACP | cytosol_0 | 1.1.1.0 | unknown gene | -
5-methyl-3-hydroxy-hexanoyl-ACP hydro-lyase | 5-methyl-3-hydroxy-hexanoyl-ACP -> H2O + 5-methyl-trans-hex-2-enoyl-ACP | cytosol_0 | 4.2.1.0 | unknown gene | -
5-methyl-trans-hex-2-enoyl-ACP:NAD+ oxidoreductase (A-specific) | NADH + H+ + 5-methyl-trans-hex-2-enoyl-ACP -> NAD + 5-methyl-hexanoyl-ACP | cytosol_0 | 1.3.1.0 | fig|266.10.peg.813 or fig|266.10.peg.3950 | -
4-methyl-3-oxo-hexanoyl-ACP:NADP+ oxidoreductase | H+ + 4-methyl-3-oxo-hexanoyl-ACP + NADPH -> 4-methyl-3-hydroxy-hexanoyl-ACP + NADP | cytosol_0 | 1.1.1.0 | unknown gene | -
4-methyl-3-hydroxy-hexanoyl-ACP hydro-lyase | 4-methyl-3-hydroxy-hexanoyl-ACP -> H2O + 4-methyl-trans-hex-2-enoyl-ACP | cytosol_0 | 4.2.1.0 | unknown gene | -
4-methyl-trans-hex-2-enoyl-ACP:NAD+ oxidoreductase (A-specific) | NADH + H+ + 4-methyl-trans-hex-2-enoyl-ACP -> NAD + 4-methyl-hexanoyl-ACP | cytosol_0 | 1.3.1.0 | fig|266.10.peg.3950 or fig|266.10.peg.813 | -
(S,S)-Butane-2,3-diol:NAD+ oxidoreductase | NAD + (S,S)-2,3-Butanediol <-> NADH + H+ + (S)-Acetoin | cytosol_0 | - | fig|266.10.peg.2922 or fig|266.10.peg.2923 or fig|266.10.peg.3349 or fig|266.10.peg.3351 | -